ecModel (SysBioChalmers/EnzymeConstrained_humanModels): Transport (part 60 of 100)
Organism: Homo sapiens
21240 reactions and 2308 genes.
The model file names no subsystems; reactions are grouped by the subsystem or pathway that their identifiers have in BiGG, VMH, KEGG or MetaCyc, so a group may be only a fragment of its pathway.

- pmet_HMR_9577 [cytosol] + 2.13675e-06 prot_O43741 [extracellular] => ADP [cytosol] + phosphoprotein [cytosol]. (No162), encoded by PRKAB2.
- pmet_HMR_9577 [cytosol] + 1.73611 prot_P04049 [extracellular] => ADP [cytosol] + phosphoprotein [cytosol]. (No163), encoded by RAF1.
- pmet_HMR_9577 [cytosol] + 1.73611 prot_Q13131 [extracellular] => ADP [cytosol] + phosphoprotein [cytosol]. (No164), encoded by PRKAA1.
- pmet_HMR_9577 [cytosol] + 0.000992063 prot_P49336 [extracellular] => ADP [cytosol] + phosphoprotein [cytosol]. (No165), encoded by CDK8.
- pmet_HMR_9577 [cytosol] + 5.29101e-05 prot_Q6XUX3 [extracellular] => ADP [cytosol] + phosphoprotein [cytosol]. (No166), encoded by DSTYK.
- pmet_HMR_9577 [cytosol] + 1.73611 prot_O15075 [extracellular] => ADP [cytosol] + phosphoprotein [cytosol]. (No167), encoded by DCLK1.
- pmet_HMR_9577 [cytosol] + 1.73611 prot_P78368 [extracellular] => ADP [cytosol] + phosphoprotein [cytosol]. (No168), encoded by CSNK1G2.
- pmet_HMR_9577 [cytosol] + 0.000992063 prot_P50613 [extracellular] => ADP [cytosol] + phosphoprotein [cytosol]. (No169), encoded by CDK7.
- pmet_HMR_9577 [cytosol] + 2.13675e-06 prot_O43187 [extracellular] => ADP [cytosol] + phosphoprotein [cytosol]. (No170), encoded by IRAK2.
- pmet_HMR_9577 [cytosol] + 2.80584e-05 prot_Q14012 [extracellular] => ADP [cytosol] + phosphoprotein [cytosol]. (No171), encoded by CAMK1.
- pmet_HMR_9577 [cytosol] + 1.73611 prot_O75116 [extracellular] => ADP [cytosol] + phosphoprotein [cytosol]. (No172), encoded by ROCK2.
- pmet_HMR_9577 [cytosol] + 1.73611 prot_Q76MJ5 [extracellular] => ADP [cytosol] + phosphoprotein [cytosol]. (No173), encoded by ERN2.
- pmet_HMR_9577 [cytosol] + 1.73611 prot_Q9P289 [extracellular] => ADP [cytosol] + phosphoprotein [cytosol]. (No174), encoded by STK26.
- pmet_HMR_9577 [cytosol] + 1.73611 prot_Q9H2K8 [extracellular] => ADP [cytosol] + phosphoprotein [cytosol]. (No175), encoded by TAOK3.
- pmet_HMR_9577 [cytosol] + 1.73611 prot_P78362 [extracellular] => ADP [cytosol] + phosphoprotein [cytosol]. (No176), encoded by SRPK2.
- pmet_HMR_9577 [cytosol] + 0.00106838 prot_O43318 [extracellular] => ADP [cytosol] + phosphoprotein [cytosol]. (No177), encoded by MAP3K7.
- pmet_HMR_9577 [cytosol] + 2.80584e-05 prot_Q16671 [extracellular] => ADP [cytosol] + phosphoprotein [cytosol]. (No178), encoded by AMHR2.
- pmet_HMR_9577 [cytosol] + 0.000992063 prot_P11802 [extracellular] => ADP [cytosol] + phosphoprotein [cytosol]. (No179), encoded by CDK4.
- pmet_HMR_9577 [cytosol] + 2.80584e-05 prot_P36896 [extracellular] => ADP [cytosol] + phosphoprotein [cytosol]. (No180), encoded by ACVR1B.
- pmet_HMR_9577 [cytosol] + 1.73611 prot_P51956 [extracellular] => ADP [cytosol] + phosphoprotein [cytosol]. (No181), encoded by NEK3.
- pmet_HMR_9577 [cytosol] + 1.73611 prot_Q96S38 [extracellular] => ADP [cytosol] + phosphoprotein [cytosol]. (No182), encoded by RPS6KC1.
- pmet_HMR_9577 [cytosol] + 0.000992063 prot_P50750 [extracellular] => ADP [cytosol] + phosphoprotein [cytosol]. (No183), encoded by CDK9.
- pmet_HMR_9577 [cytosol] + 2.13675e-06 prot_O43172 [extracellular] => ADP [cytosol] + phosphoprotein [cytosol]. (No184), encoded by PRPF4.
- pmet_HMR_9577 [cytosol] + 1.73611 prot_P11309 [extracellular] => ADP [cytosol] + phosphoprotein [cytosol]. (No185), encoded by PIM1.
- pmet_HMR_9577 [cytosol] + 1.73611 prot_Q13546 [extracellular] => ADP [cytosol] + phosphoprotein [cytosol]. (No186), encoded by RIPK1.
- pmet_HMR_9577 [cytosol] + 1.73611 prot_Q96PY6 [extracellular] => ADP [cytosol] + phosphoprotein [cytosol]. (No187), encoded by NEK1.
- 0.00326797 prot_Q13163 [extracellular] + pmet_HMR_9577 [cytosol] => ADP [cytosol] + phosphoprotein [cytosol]. (No188), encoded by MAP2K5.
- pmet_HMR_9577 [cytosol] + 1.73611 prot_Q9NQU5 [extracellular] => ADP [cytosol] + phosphoprotein [cytosol]. (No189), encoded by ENSG00000137843.
- pmet_HMR_9577 [cytosol] + 0.000992063 prot_Q96Q40 [extracellular] => ADP [cytosol] + phosphoprotein [cytosol]. (No190), encoded by CDK15.
- pmet_HMR_9577 [cytosol] + 0.00356125 prot_Q13237 [extracellular] => ADP [cytosol] + phosphoprotein [cytosol]. (No191), encoded by PRKG2.
- pmet_HMR_9577 [cytosol] + 2.80584e-05 prot_O00238 [extracellular] => ADP [cytosol] + phosphoprotein [cytosol]. (No192), encoded by BMPR1B.
- pmet_HMR_9577 [cytosol] + 1.73611 prot_Q9NSY1 [extracellular] => ADP [cytosol] + phosphoprotein [cytosol]. (No193), encoded by BMP2K.
- pmet_HMR_9577 [cytosol] + 0.000992063 prot_Q92772 [extracellular] => ADP [cytosol] + phosphoprotein [cytosol]. (No194), encoded by CDKL2.
- pmet_HMR_9577 [cytosol] + 2.80584e-05 prot_P37023 [extracellular] => ADP [cytosol] + phosphoprotein [cytosol]. (No195), encoded by ACVRL1.
- pmet_HMR_9577 [cytosol] + 0.00106838 prot_Q12852 [extracellular] => ADP [cytosol] + phosphoprotein [cytosol]. (No196), encoded by MAP3K12.
- pmet_HMR_9577 [cytosol] + 1.73611 prot_Q6SA08 [extracellular] => ADP [cytosol] + phosphoprotein [cytosol]. (No197), encoded by TSSK4.
- pmet_HMR_9577 [cytosol] + 1.73611 prot_Q6PHR2 [extracellular] => ADP [cytosol] + phosphoprotein [cytosol]. (No198), encoded by ULK3.
- pmet_HMR_9577 [cytosol] + 1.73611 prot_O15530 [extracellular] => ADP [cytosol] + phosphoprotein [cytosol]. (No199), encoded by PDPK1.
- pmet_HMR_9577 [cytosol] + 1.73611 prot_Q8N4C8 [extracellular] => ADP [cytosol] + phosphoprotein [cytosol]. (No200), encoded by MINK1.
- pmet_HMR_9577 [cytosol] + 1.73611 prot_P48730 [extracellular] => ADP [cytosol] + phosphoprotein [cytosol]. (No201), encoded by CSNK1D.
- pmet_HMR_9577 [cytosol] + 0.000283447 prot_P31152 [extracellular] => ADP [cytosol] + phosphoprotein [cytosol]. (No202), encoded by MAPK4.
- pmet_HMR_9577 [cytosol] + 1.73611 prot_P57058 [extracellular] => ADP [cytosol] + phosphoprotein [cytosol]. (No203), encoded by HUNK.
- pmet_HMR_9577 [cytosol] + 1.73611 prot_P31749 [extracellular] => ADP [cytosol] + phosphoprotein [cytosol]. (No204), encoded by AKT1.
- pmet_HMR_9577 [cytosol] + 0.0200417 prot_O00444 [extracellular] => ADP [cytosol] + phosphoprotein [cytosol]. (No205), encoded by PLK4.
- pmet_HMR_9577 [cytosol] + 0.00106838 prot_O95382 [extracellular] => ADP [cytosol] + phosphoprotein [cytosol]. (No206), encoded by MAP3K6.
- pmet_HMR_9577 [cytosol] + 1.41723e-05 prot_P22694 [extracellular] => ADP [cytosol] + phosphoprotein [cytosol]. (No207), encoded by PRKACB.
- 5.29101e-05 prot_O43781 [extracellular] + pmet_HMR_9577 [cytosol] => ADP [cytosol] + phosphoprotein [cytosol]. (No208), encoded by DYRK3.
- pmet_HMR_9577 [cytosol] + 0.00106838 prot_Q5TCX8 [extracellular] => ADP [cytosol] + phosphoprotein [cytosol]. (No209), encoded by MAP3K21.
- pmet_HMR_9577 [cytosol] + 1.73611 prot_Q5VT25 [extracellular] => ADP [cytosol] + phosphoprotein [cytosol]. (No210), encoded by CDC42BPA.
- pmet_HMR_9577 [cytosol] + 2.80584e-05 prot_Q13557 [extracellular] => ADP [cytosol] + phosphoprotein [cytosol]. (No211), encoded by CAMK2D.
- pmet_HMR_9577 [cytosol] + 0.0200417 prot_Q9NYY3 [extracellular] => ADP [cytosol] + phosphoprotein [cytosol]. (No212), encoded by PLK2.
- 1.73611 prot_Q86YV6 [extracellular] + pmet_HMR_9577 [cytosol] => ADP [cytosol] + phosphoprotein [cytosol]. (No213), encoded by MYLK4.
- pmet_HMR_9577 [cytosol] + 1.73611 prot_Q86UE8 [extracellular] => ADP [cytosol] + phosphoprotein [cytosol]. (No214), encoded by TLK2.
- pmet_HMR_9577 [cytosol] + 1.73611 prot_O14936 [extracellular] => ADP [cytosol] + phosphoprotein [cytosol]. (No215), encoded by CASK.
- pmet_HMR_9577 [cytosol] + 1.73611 prot_P21675 [extracellular] => ADP [cytosol] + phosphoprotein [cytosol]. (No216), encoded by TAF1.
- pmet_HMR_9577 [cytosol] + 2.80584e-05 prot_Q13555 [extracellular] => ADP [cytosol] + phosphoprotein [cytosol]. (No217), encoded by CAMK2G.
- pmet_HMR_9577 [cytosol] + 1.73611 prot_Q13153 [extracellular] => ADP [cytosol] + phosphoprotein [cytosol]. (No218), encoded by PAK1.
- pmet_HMR_9577 [cytosol] + 1.73611 prot_Q13315 [extracellular] => ADP [cytosol] + phosphoprotein [cytosol]. (No219), encoded by ATM.
- pmet_HMR_9577 [cytosol] + 1.73611 prot_O14757 [extracellular] => ADP [cytosol] + phosphoprotein [cytosol]. (No220), encoded by CHEK1.
- pmet_HMR_9577 [cytosol] + 1.73611 prot_Q9UL54 [extracellular] => ADP [cytosol] + phosphoprotein [cytosol]. (No221), encoded by TAOK2.
- pmet_HMR_9577 [cytosol] + 1.73611 prot_Q9NRM7 [extracellular] => ADP [cytosol] + phosphoprotein [cytosol]. (No222), encoded by LATS2.
- pmet_HMR_9577 [cytosol] + 1.73611 prot_Q9Y6M4 [extracellular] => ADP [cytosol] + phosphoprotein [cytosol]. (No223), encoded by CSNK1G3.
- pmet_HMR_9577 [cytosol] + 1.73611 prot_Q8TDX7 [extracellular] => ADP [cytosol] + phosphoprotein [cytosol]. (No224), encoded by NEK7.
- pmet_HMR_9577 [cytosol] + 1.73611 prot_Q8TAS1 [extracellular] => ADP [cytosol] + phosphoprotein [cytosol]. (No225), encoded by UHMK1.
- pmet_HMR_9577 [cytosol] + 2.80584e-05 prot_Q16566 [extracellular] => ADP [cytosol] + phosphoprotein [cytosol]. (No226), encoded by CAMK4.
- pmet_HMR_9577 [cytosol] + 1.73611 prot_Q9NY57 [extracellular] => ADP [cytosol] + phosphoprotein [cytosol]. (No227), encoded by STK32B.
- pmet_HMR_9577 [cytosol] + 2.80584e-05 prot_P17252 [extracellular] => ADP [cytosol] + phosphoprotein [cytosol]. (No228), encoded by PRKCA.
- pmet_HMR_9577 [cytosol] + 1.73611 prot_Q38SD2 [extracellular] => ADP [cytosol] + phosphoprotein [cytosol]. (No229), encoded by LRRK1.
- pmet_HMR_9577 [cytosol] + 1.73611 prot_Q9UKE5 [extracellular] => ADP [cytosol] + phosphoprotein [cytosol]. (No230), encoded by TNIK.
- pmet_HMR_9577 [cytosol] + 0.000992063 prot_Q9BWU1 [extracellular] => ADP [cytosol] + phosphoprotein [cytosol]. (No231), encoded by CDK19.
- pmet_HMR_9577 [cytosol] + 1.73611 prot_Q8WZ42 [extracellular] => ADP [cytosol] + phosphoprotein [cytosol]. (No232), encoded by TTN.
- pmet_HMR_9577 [cytosol] + 0.000992063 prot_Q8IZL9 [extracellular] => ADP [cytosol] + phosphoprotein [cytosol]. (No233), encoded by CDK20.
- pmet_HMR_9577 [cytosol] + 0.000283447 prot_O15264 [extracellular] => ADP [cytosol] + phosphoprotein [cytosol]. (No234), encoded by MAPK13.
- pmet_HMR_9577 [cytosol] + 1.73611 prot_O60566 [extracellular] => ADP [cytosol] + phosphoprotein [cytosol]. (No235), encoded by BUB1B.
- pmet_HMR_9577 [cytosol] + 1.73611 prot_Q96Q15 [extracellular] => ADP [cytosol] + phosphoprotein [cytosol]. (No236), encoded by SMG1.
- 5.29101e-05 prot_Q13627 [extracellular] + pmet_HMR_9577 [cytosol] => ADP [cytosol] + phosphoprotein [cytosol]. (No237), encoded by DYRK1A.
- pmet_HMR_9577 [cytosol] + 1.73611 prot_P15056 [extracellular] => ADP [cytosol] + phosphoprotein [cytosol]. (No238), encoded by BRAF.
- pmet_HMR_9577 [cytosol] + 1.73611 prot_Q9BXM7 [extracellular] => ADP [cytosol] + phosphoprotein [cytosol]. (No239), encoded by PINK1.
- pmet_HMR_9577 [cytosol] + 1.73611 prot_P11801 [extracellular] => ADP [cytosol] + phosphoprotein [cytosol]. (No240), encoded by PSKH1.
- pmet_HMR_9577 [cytosol] + 1.73611 prot_O60229 [extracellular] => ADP [cytosol] + phosphoprotein [cytosol]. (No241), encoded by KALRN.
- pmet_HMR_9577 [cytosol] + 2.80584e-05 prot_Q6P5Z2 [extracellular] => ADP [cytosol] + phosphoprotein [cytosol]. (No242), encoded by PKN3.
- pmet_HMR_9577 [cytosol] + 1.73611 prot_Q8TDC3 [extracellular] => ADP [cytosol] + phosphoprotein [cytosol]. (No243), encoded by BRSK1.
- pmet_HMR_9577 [cytosol] + 1.73611 prot_Q7L7X3 [extracellular] => ADP [cytosol] + phosphoprotein [cytosol]. (No244), encoded by TAOK1.
- pmet_HMR_9577 [cytosol] + 1.73611 prot_Q9Y2K2 [extracellular] => ADP [cytosol] + phosphoprotein [cytosol]. (No245), encoded by SIK3.
- pmet_HMR_9577 [cytosol] + 1.73611 prot_Q86SG6 [extracellular] => ADP [cytosol] + phosphoprotein [cytosol]. (No246), encoded by NEK8.
- pmet_HMR_9577 [cytosol] + 1.73611 prot_O75676 [extracellular] => ADP [cytosol] + phosphoprotein [cytosol]. (No247), encoded by RPS6KA4.
- pmet_HMR_9577 [cytosol] + 1.73611 prot_P54646 [extracellular] => ADP [cytosol] + phosphoprotein [cytosol]. (No248), encoded by PRKAA2.
- pmet_HMR_9577 [cytosol] + 1.73611 prot_Q96PN8 [extracellular] => ADP [cytosol] + phosphoprotein [cytosol]. (No249), encoded by TSSK3.
- pmet_HMR_9577 [cytosol] + 1.73611 prot_P49137 [extracellular] => ADP [cytosol] + phosphoprotein [cytosol]. (No250), encoded by MAPKAPK2.
- pmet_HMR_9577 [cytosol] + 1.73611 prot_Q86Z02 [extracellular] => ADP [cytosol] + phosphoprotein [cytosol]. (No251), encoded by HIPK1.
- pmet_HMR_9577 [cytosol] + 1.73611 prot_Q9NRP7 [extracellular] => ADP [cytosol] + phosphoprotein [cytosol]. (No252), encoded by STK36.
- pmet_HMR_9577 [cytosol] + 2.80584e-05 prot_P37173 [extracellular] => ADP [cytosol] + phosphoprotein [cytosol]. (No253), encoded by TGFBR2.
- pmet_HMR_9577 [cytosol] + 1.73611 prot_Q9H093 [extracellular] => ADP [cytosol] + phosphoprotein [cytosol]. (No254), encoded by NUAK2.
- pmet_HMR_9577 [cytosol] + 2.80584e-05 prot_P41743 [extracellular] => ADP [cytosol] + phosphoprotein [cytosol]. (No255), encoded by PRKCI.
- pmet_HMR_9577 [cytosol] + 1.73611 prot_Q9NRH2 [extracellular] => ADP [cytosol] + phosphoprotein [cytosol]. (No256), encoded by SNRK.
- pmet_HMR_9577 [cytosol] + 5.05051e-06 prot_Q05655 [extracellular] => ADP [cytosol] + phosphoprotein [cytosol]. (No257), encoded by PRKCD.
- pmet_HMR_9577 [cytosol] + 1.73611 prot_Q9UEE5 [extracellular] => ADP [cytosol] + phosphoprotein [cytosol]. (No258), encoded by STK17A.
- pmet_HMR_9577 [cytosol] + 1.73611 prot_Q00535 [extracellular] => ADP [cytosol] + phosphoprotein [cytosol]. (No259), encoded by CDK5.
- pmet_HMR_9577 [cytosol] + 2.80584e-05 prot_Q14296 [extracellular] => ADP [cytosol] + phosphoprotein [cytosol]. (No260), encoded by FASTK.
- pmet_HMR_9577 [cytosol] + 1.41723e-05 prot_P22612 [extracellular] => ADP [cytosol] + phosphoprotein [cytosol]. (No261), encoded by PRKACG.
- pmet_HMR_9577 [cytosol] + 1.73611 prot_Q9Y3S1 [extracellular] => ADP [cytosol] + phosphoprotein [cytosol]. (No262), encoded by WNK2.
- pmet_HMR_9577 [cytosol] + 5.05051e-06 prot_Q14680 [extracellular] => ADP [cytosol] + phosphoprotein [cytosol]. (No263), encoded by MELK.
- pmet_HMR_9577 [cytosol] + 1.73611 prot_Q86UX6 [extracellular] => ADP [cytosol] + phosphoprotein [cytosol]. (No264), encoded by STK32C.
- pmet_HMR_9577 [cytosol] + 1.73611 prot_Q13418 [extracellular] => ADP [cytosol] + phosphoprotein [cytosol]. (No265), encoded by ILK.
- pmet_HMR_9577 [cytosol] + 5.05051e-06 prot_P30291 [extracellular] => ADP [cytosol] + phosphoprotein [cytosol]. (No266), encoded by WEE1.
- pmet_HMR_9577 [cytosol] + 0.000283447 prot_Q13164 [extracellular] => ADP [cytosol] + phosphoprotein [cytosol]. (No267), encoded by MAPK7.
- pmet_HMR_9577 [cytosol] + 2.80584e-05 prot_P05771 [extracellular] => ADP [cytosol] + phosphoprotein [cytosol]. (No268), encoded by PRKCB.
- pmet_HMR_9577 [cytosol] + 0.0200417 prot_P53350 [extracellular] => ADP [cytosol] + phosphoprotein [cytosol]. (No269), encoded by PLK1.
- pmet_HMR_9577 [cytosol] + 0.000992063 prot_Q9NYV4 [extracellular] => ADP [cytosol] + phosphoprotein [cytosol]. (No270), encoded by CDK12.
- pmet_HMR_9577 [cytosol] + 1.73611 prot_O43293 [extracellular] => ADP [cytosol] + phosphoprotein [cytosol]. (No271), encoded by DAPK3.
- pmet_HMR_9577 [cytosol] + 1.73611 prot_Q96C45 [extracellular] => ADP [cytosol] + phosphoprotein [cytosol]. (No272), encoded by ULK4.
- pmet_HMR_9577 [cytosol] + 1.73611 prot_Q12851 [extracellular] => ADP [cytosol] + phosphoprotein [cytosol]. (No273), encoded by MAP4K2.
- 0.00326797 prot_Q96KB5 [extracellular] + pmet_HMR_9577 [cytosol] => ADP [cytosol] + phosphoprotein [cytosol]. (No274), encoded by PBK.
- pmet_HMR_9577 [cytosol] + 2.13675e-06 prot_Q8NB16 [extracellular] => ADP [cytosol] + phosphoprotein [cytosol]. (No275), encoded by MLKL.
- 0.00326797 prot_Q02750 [extracellular] + pmet_HMR_9577 [cytosol] => ADP [cytosol] + phosphoprotein [cytosol]. (No276), encoded by MAP2K1.
- pmet_HMR_9577 [cytosol] + 1.73611 prot_Q9HCP0 [extracellular] => ADP [cytosol] + phosphoprotein [cytosol]. (No277), encoded by CSNK1G1.
- pmet_HMR_9577 [cytosol] + 1.73611 prot_Q8WU08 [extracellular] => ADP [cytosol] + phosphoprotein [cytosol]. (No278), encoded by STK32A.
- pmet_HMR_9577 [cytosol] + 1.73611 prot_O43683 [extracellular] => ADP [cytosol] + phosphoprotein [cytosol]. (No279), encoded by BUB1.
- pmet_HMR_9577 [cytosol] + 0.00106838 prot_Q9Y2U5 [extracellular] => ADP [cytosol] + phosphoprotein [cytosol]. (No280), encoded by MAP3K2.
- pmet_HMR_9577 [cytosol] + 1.73611 prot_Q9H0K1 [extracellular] => ADP [cytosol] + phosphoprotein [cytosol]. (No281), encoded by SIK2.
- pmet_HMR_9577 [cytosol] + 0.000992063 prot_P06493 [extracellular] => ADP [cytosol] + phosphoprotein [cytosol]. (No282), encoded by CDK1.
- pmet_HMR_9577 [cytosol] + 1.73611 prot_Q8N568 [extracellular] => ADP [cytosol] + phosphoprotein [cytosol]. (No283), encoded by DCLK2.
- pmet_HMR_9577 [cytosol] + 2.80584e-05 prot_Q02156 [extracellular] => ADP [cytosol] + phosphoprotein [cytosol]. (No284), encoded by PRKCE.
- pmet_HMR_9577 [cytosol] + 1.73611 prot_Q6DT37 [extracellular] => ADP [cytosol] + phosphoprotein [cytosol]. (No285), encoded by CDC42BPG.
- pmet_HMR_9577 [cytosol] + 1.73611 prot_Q9NZJ5 [extracellular] => ADP [cytosol] + phosphoprotein [cytosol]. (No286), encoded by EIF2AK3.
- pmet_HMR_9577 [cytosol] + 1.73611 prot_Q96S44 [extracellular] => ADP [cytosol] + phosphoprotein [cytosol]. (No287), encoded by TP53RK.
- pmet_HMR_9577 [cytosol] + 1.73611 prot_P00540 [extracellular] => ADP [cytosol] + phosphoprotein [cytosol]. (No288), encoded by MOS.
- pmet_HMR_9577 [cytosol] + 1.73611 prot_O95747 [extracellular] => ADP [cytosol] + phosphoprotein [cytosol]. (No289), encoded by OXSR1.
- pmet_HMR_9577 [cytosol] + 0.00106838 prot_Q16584 [extracellular] => ADP [cytosol] + phosphoprotein [cytosol]. (No290), encoded by MAP3K11.
- pmet_HMR_9577 [cytosol] + 0.0200417 prot_Q9H4B4 [extracellular] => ADP [cytosol] + phosphoprotein [cytosol]. (No291), encoded by PLK3.
- pmet_HMR_9577 [cytosol] + 1.73611 prot_Q8IWQ3 [extracellular] => ADP [cytosol] + phosphoprotein [cytosol]. (No292), encoded by BRSK2.
- pmet_HMR_9577 [cytosol] + 1.73611 prot_Q13535 [extracellular] => ADP [cytosol] + phosphoprotein [cytosol]. (No293), encoded by ATR.
- pmet_HMR_9577 [cytosol] + 1.73611 prot_Q9UBS0 [extracellular] => ADP [cytosol] + phosphoprotein [cytosol]. (No294), encoded by RPS6KB2.
- 5.29101e-05 prot_P49760 [extracellular] + pmet_HMR_9577 [cytosol] => ADP [cytosol] + phosphoprotein [cytosol]. (No295), encoded by CLK2.
- pmet_HMR_9577 [cytosol] + 1.73611 prot_O75385 [extracellular] => ADP [cytosol] + phosphoprotein [cytosol]. (No296), encoded by ULK1.
- pmet_HMR_9577 [cytosol] + 1.73611 prot_P51812 [extracellular] => ADP [cytosol] + phosphoprotein [cytosol]. (No297), encoded by RPS6KA3.
- pmet_HMR_9577 [cytosol] + 1.73611 prot_Q9BXA6 [extracellular] => ADP [cytosol] + phosphoprotein [cytosol]. (No298), encoded by TSSK6.
- pmet_HMR_9577 [cytosol] + 1.73611 prot_O75460 [extracellular] => ADP [cytosol] + phosphoprotein [cytosol]. (No299), encoded by ERN1.
- pmet_HMR_9577 [cytosol] + 1.73611 prot_O14976 [extracellular] => ADP [cytosol] + phosphoprotein [cytosol]. (No300), encoded by GAK.
- pmet_HMR_9577 [cytosol] + 1.73611 prot_Q96GD4 [extracellular] => ADP [cytosol] + phosphoprotein [cytosol]. (No301), encoded by AURKB.
- 5.29101e-05 prot_P49761 [extracellular] + pmet_HMR_9577 [cytosol] => ADP [cytosol] + phosphoprotein [cytosol]. (No302), encoded by CLK3.
- pmet_HMR_9577 [cytosol] + 1.73611 prot_Q8N752 [extracellular] => ADP [cytosol] + phosphoprotein [cytosol]. (No303), encoded by CSNK1A1L.
- pmet_HMR_9577 [cytosol] + 1.73611 prot_Q13177 [extracellular] => ADP [cytosol] + phosphoprotein [cytosol]. (No304), encoded by PAK2.
- pmet_HMR_9577 [cytosol] + 0.00106838 prot_Q6ZN16 [extracellular] => ADP [cytosol] + phosphoprotein [cytosol]. (No305), encoded by MAP3K15.
- pmet_HMR_9577 [cytosol] + 0.000283447 prot_Q8TD08 [extracellular] => ADP [cytosol] + phosphoprotein [cytosol]. (No306), encoded by MAPK15.
- pmet_HMR_9577 [cytosol] + 1.73611 prot_Q6ZMQ8 [extracellular] => ADP [cytosol] + phosphoprotein [cytosol]. (No307), encoded by LMTK1.
- pmet_HMR_9577 [cytosol] + 1.73611 prot_P53671 [extracellular] => ADP [cytosol] + phosphoprotein [cytosol]. (No308), encoded by LIMK2.
- pmet_HMR_9577 [cytosol] + 2.80584e-05 prot_Q8IU85 [extracellular] => ADP [cytosol] + phosphoprotein [cytosol]. (No309), encoded by CAMK1D.
- pmet_HMR_9577 [cytosol] + 1.73611 prot_P57078 [extracellular] => ADP [cytosol] + phosphoprotein [cytosol]. (No310), encoded by RIPK4.
- pmet_HMR_9577 [cytosol] + 1.73611 prot_Q9UHD2 [extracellular] => ADP [cytosol] + phosphoprotein [cytosol]. (No311), encoded by TBK1.
- pmet_HMR_9577 [cytosol] + 1.73611 prot_O96017 [extracellular] => ADP [cytosol] + phosphoprotein [cytosol]. (No312), encoded by CHEK2.
- pmet_HMR_9577 [cytosol] + 1.73611 prot_P51817 [extracellular] => ADP [cytosol] + phosphoprotein [cytosol]. (No313), encoded by PRKX.
- pmet_HMR_9577 [cytosol] + 1.73611 prot_P51617 [extracellular] => ADP [cytosol] + phosphoprotein [cytosol]. (No314), encoded by IRAK1.
- pmet_HMR_9577 [cytosol] + 2.80584e-05 prot_Q15139 [extracellular] => ADP [cytosol] + phosphoprotein [cytosol]. (No315), encoded by PRKD1.
- 1.73611 prot_Q9UPE1 [extracellular] + pmet_HMR_9577 [cytosol] => ADP [cytosol] + phosphoprotein [cytosol]. (No316), encoded by SRPK3.
- pmet_HMR_9577 [cytosol] + 0.000992063 prot_Q15131 [extracellular] => ADP [cytosol] + phosphoprotein [cytosol]. (No317), encoded by CDK10.
- pmet_HMR_9577 [cytosol] + 0.000283447 prot_Q15759 [extracellular] => ADP [cytosol] + phosphoprotein [cytosol]. (No318), encoded by MAPK11.
- pmet_HMR_9577 [cytosol] + 1.73611 prot_P11274 [extracellular] => ADP [cytosol] + phosphoprotein [cytosol]. (No319), encoded by BCR.
- pmet_HMR_9577 [cytosol] + 0.000283447 prot_P53778 [extracellular] => ADP [cytosol] + phosphoprotein [cytosol]. (No320), encoded by MAPK12.
- pmet_HMR_9577 [cytosol] + 2.13675e-06 prot_P31321 [extracellular] => ADP [cytosol] + phosphoprotein [cytosol]. (No321), encoded by PRKAR1B.
- pmet_HMR_9577 [cytosol] + 1.73611 prot_Q52WX2 [extracellular] => ADP [cytosol] + phosphoprotein [cytosol]. (No322), encoded by SBK1.
- pmet_HMR_9577 [cytosol] + 1.73611 prot_Q5S007 [extracellular] => ADP [cytosol] + phosphoprotein [cytosol]. (No323), encoded by LRRK2.
- pmet_HMR_9577 [cytosol] + 1.73611 prot_Q9BXU1 [extracellular] => ADP [cytosol] + phosphoprotein [cytosol]. (No324), encoded by STK31.
- pmet_HMR_9577 [cytosol] + 1.73611 prot_Q99570 [extracellular] => ADP [cytosol] + phosphoprotein [cytosol]. (No325), encoded by PIK3R4.
- pmet_HMR_9577 [cytosol] + 1.73611 prot_Q9BYP7 [extracellular] => ADP [cytosol] + phosphoprotein [cytosol]. (No326), encoded by WNK3.
- pmet_HMR_9577 [cytosol] + 1.73611 prot_P53355 [extracellular] => ADP [cytosol] + phosphoprotein [cytosol]. (No327), encoded by DAPK1.
- pmet_HMR_9577 [cytosol] + 1.73611 prot_Q6P3R8 [extracellular] => ADP [cytosol] + phosphoprotein [cytosol]. (No328), encoded by NEK5.
- pmet_HMR_9577 [cytosol] + 0.00106838 prot_Q99683 [extracellular] => ADP [cytosol] + phosphoprotein [cytosol]. (No329), encoded by MAP3K5.
- pmet_HMR_9577 [cytosol] + 1.73611 prot_Q9NWZ3 [extracellular] => ADP [cytosol] + phosphoprotein [cytosol]. (No330), encoded by IRAK4.
- pmet_HMR_9577 [cytosol] + 1.73611 prot_Q86V86 [extracellular] => ADP [cytosol] + phosphoprotein [cytosol]. (No331), encoded by PIM3.
- pmet_HMR_9577 [cytosol] + 1.73611 prot_Q9UKI8 [extracellular] => ADP [cytosol] + phosphoprotein [cytosol]. (No332), encoded by TLK1.
- pmet_HMR_9577 [cytosol] + 1.73611 prot_Q9UEW8 [extracellular] => ADP [cytosol] + phosphoprotein [cytosol]. (No333), encoded by STK39.
- pmet_HMR_9577 [cytosol] + 1.73611 prot_Q9Y5S2 [extracellular] => ADP [cytosol] + phosphoprotein [cytosol]. (No334), encoded by CDC42BPB.
- pmet_HMR_9577 [cytosol] + 0.00106838 prot_Q99759 [extracellular] => ADP [cytosol] + phosphoprotein [cytosol]. (No335), encoded by MAP3K3.
- pmet_HMR_9577 [cytosol] + 2.80584e-05 prot_Q13873 [extracellular] => ADP [cytosol] + phosphoprotein [cytosol]. (No336), encoded by BMPR2.
- pmet_HMR_9577 [cytosol] + 1.73611 prot_P49842 [extracellular] => ADP [cytosol] + phosphoprotein [cytosol]. (No337), encoded by WHR1.
- pmet_HMR_9577 [cytosol] + 2.13675e-06 prot_P67870 [extracellular] => ADP [cytosol] + phosphoprotein [cytosol]. (No338), encoded by CSNK2B.
- pmet_HMR_9577 [cytosol] + 0.000992063 prot_Q5MAI5 [extracellular] => ADP [cytosol] + phosphoprotein [cytosol]. (No339), encoded by CDKL4.
- pmet_HMR_9577 [cytosol] + 1.73611 prot_Q9Y2H1 [extracellular] => ADP [cytosol] + phosphoprotein [cytosol]. (No340), encoded by STK38L.
- pmet_HMR_9577 [cytosol] + 2.80584e-05 prot_O15111 [extracellular] => ADP [cytosol] + phosphoprotein [cytosol]. (No341), encoded by CHUK.
- pmet_HMR_9577 [cytosol] + 1.73611 prot_P49674 [extracellular] => ADP [cytosol] + phosphoprotein [cytosol]. (No342), encoded by CSNK1E.
- pmet_HMR_9577 [cytosol] + 5.05051e-06 prot_P0C1S8 [extracellular] => ADP [cytosol] + phosphoprotein [cytosol]. (No343), encoded by WEE2.
- pmet_HMR_9577 [cytosol] + 0.000992063 prot_P21127 [extracellular] => ADP [cytosol] + phosphoprotein [cytosol]. (No344), encoded by CDK11B.
- pmet_HMR_9577 [cytosol] + 0.000992063 prot_Q00526 [extracellular] => ADP [cytosol] + phosphoprotein [cytosol]. (No345), encoded by CDK3.
- pmet_HMR_9577 [cytosol] + 1.73611 prot_P78527 [extracellular] => ADP [cytosol] + phosphoprotein [cytosol]. (No346), encoded by PRKDC.
- pmet_HMR_9578 [cytosol] + 1.63399e-06 prot_P53041 [extracellular] => [protein] [cytosol] + Pi [cytosol]. (No1), encoded by PPP5C.
- pmet_HMR_9578 [cytosol] + 1.63399e-06 prot_Q6ZVD8 [extracellular] => [protein] [cytosol] + Pi [cytosol]. (No2), encoded by PHLPP2.
- pmet_HMR_9578 [cytosol] + 1.63399e-06 prot_Q9Y5B0 [extracellular] => [protein] [cytosol] + Pi [cytosol]. (No3), encoded by CTDP1.
- pmet_HMR_9578 [cytosol] + 2.86074e-07 prot_Q06190 [extracellular] => [protein] [cytosol] + Pi [cytosol]. (No4), encoded by PPP2R3A.
- pmet_HMR_9578 [cytosol] + 2.86074e-07 prot_Q9Y2T4 [extracellular] => [protein] [cytosol] + Pi [cytosol]. (No5), encoded by PPP2R2C.
- 1.07666e-06 prot_Q6B8I1 [extracellular] + pmet_HMR_9578 [cytosol] => [protein] [cytosol] + Pi [cytosol]. (No6), encoded by DUSP13B.
- 1.07666e-06 prot_Q9UNI6 [extracellular] + pmet_HMR_9578 [cytosol] => [protein] [cytosol] + Pi [cytosol]. (No7), encoded by DUSP12.
- pmet_HMR_9578 [cytosol] + 1.63399e-06 prot_O60346 [extracellular] => [protein] [cytosol] + Pi [cytosol]. (No8), encoded by PHLPP1.
- 1.07666e-06 prot_Q8WYL5 [extracellular] + pmet_HMR_9578 [cytosol] => [protein] [cytosol] + Pi [cytosol]. (No9), encoded by SSH1.
- pmet_HMR_9578 [cytosol] + 1.63399e-06 prot_P49593 [extracellular] => [protein] [cytosol] + Pi [cytosol]. (No10), encoded by PPM1F.
- 1.07666e-06 prot_Q16667 [extracellular] + pmet_HMR_9578 [cytosol] => [protein] [cytosol] + Pi [cytosol]. (No11), encoded by CDKN3.
- pmet_HMR_9578 [cytosol] + 1.63399e-06 prot_P35813 [extracellular] => [protein] [cytosol] + Pi [cytosol]. (No12), encoded by PPM1A.
- pmet_HMR_9578 [cytosol] + 1.63399e-06 prot_P62714 [extracellular] => [protein] [cytosol] + Pi [cytosol]. (No13), encoded by PPP2CB.
- pmet_HMR_9578 [cytosol] + 2.86074e-07 prot_P30153 [extracellular] => [protein] [cytosol] + Pi [cytosol]. (No14), encoded by PPP2R1A.
- pmet_HMR_9578 [cytosol] + 1.63399e-06 prot_P16298 [extracellular] => [protein] [cytosol] + Pi [cytosol]. (No15), encoded by PPP3CB.
- 1.07666e-06 prot_P51452 [extracellular] + pmet_HMR_9578 [cytosol] => [protein] [cytosol] + Pi [cytosol]. (No16), encoded by DUSP3.
- 1.07666e-06 prot_Q8WUK0 [extracellular] + pmet_HMR_9578 [cytosol] => [protein] [cytosol] + Pi [cytosol]. (No17), encoded by PTPMT1.
- 1.07666e-06 prot_Q9BY84 [extracellular] + pmet_HMR_9578 [cytosol] => [protein] [cytosol] + Pi [cytosol]. (No18), encoded by DUSP16.
- 2.86074e-07 prot_O95278 [extracellular] + pmet_HMR_9578 [cytosol] => [protein] [cytosol] + Pi [cytosol]. (No19), encoded by EPM2A.
- 1.07666e-06 prot_Q9NRW4 [extracellular] + pmet_HMR_9578 [cytosol] => [protein] [cytosol] + Pi [cytosol]. (No20), encoded by DUSP22.
- pmet_HMR_9578 [cytosol] + 1.63399e-06 prot_P67775 [extracellular] => [protein] [cytosol] + Pi [cytosol]. (No21), encoded by PPP2CA.
- pmet_HMR_9578 [cytosol] + 1.63399e-06 prot_O15355 [extracellular] => [protein] [cytosol] + Pi [cytosol]. (No22), encoded by PPM1G.
- pmet_HMR_9578 [cytosol] + 1.63399e-06 prot_O00743 [extracellular] => [protein] [cytosol] + Pi [cytosol]. (No23), encoded by PPP6C.
- 2.86074e-07 prot_Q9UQK1 [extracellular] + pmet_HMR_9578 [cytosol] => [protein] [cytosol] + Pi [cytosol]. (No24), encoded by PPP1R3C.
- 1.07666e-06 prot_P28562 [extracellular] + pmet_HMR_9578 [cytosol] => [protein] [cytosol] + Pi [cytosol]. (No25), encoded by DUSP1.
- 1.07666e-06 prot_Q13115 [extracellular] + pmet_HMR_9578 [cytosol] => [protein] [cytosol] + Pi [cytosol]. (No26), encoded by DUSP4.
- pmet_HMR_9578 [cytosol] + 1.63399e-06 prot_P48454 [extracellular] => [protein] [cytosol] + Pi [cytosol]. (No27), encoded by PPP3CC.
- pmet_HMR_9578 [cytosol] + 1.63399e-06 prot_Q8IXW5 [extracellular] => [protein] [cytosol] + Pi [cytosol]. (No28), encoded by RPAP2.
- 2.86074e-07 prot_Q9Y6J8 [extracellular] + pmet_HMR_9578 [cytosol] => [protein] [cytosol] + Pi [cytosol]. (No29), encoded by STYXL1.
- 1.07666e-06 prot_Q99956 [extracellular] + pmet_HMR_9578 [cytosol] => [protein] [cytosol] + Pi [cytosol]. (No30), encoded by DUSP9.
- pmet_HMR_9578 [cytosol] + 2.86074e-07 prot_Q9UD71 [extracellular] => [protein] [cytosol] + Pi [cytosol]. (No31), encoded by PPP1R1B.
- pmet_HMR_9578 [cytosol] + 1.63399e-06 prot_Q9H0C8 [extracellular] => [protein] [cytosol] + Pi [cytosol]. (No32), encoded by ILKAP.
- 1.07666e-06 prot_Q9BV47 [extracellular] + pmet_HMR_9578 [cytosol] => [protein] [cytosol] + Pi [cytosol]. (No33), encoded by DUSP26.
- pmet_HMR_9578 [cytosol] + 2.86074e-07 prot_Q13522 [extracellular] => [protein] [cytosol] + Pi [cytosol]. (No34), encoded by PPP1R1A.
- pmet_HMR_9578 [cytosol] + 2.86074e-07 prot_P30154 [extracellular] => [protein] [cytosol] + Pi [cytosol]. (No35), encoded by PPP2R1B.
- pmet_HMR_9578 [cytosol] + 1.63399e-06 prot_O75688 [extracellular] => [protein] [cytosol] + Pi [cytosol]. (No36), encoded by PPM1B.
- 1.07666e-06 prot_Q16690 [extracellular] + pmet_HMR_9578 [cytosol] => [protein] [cytosol] + Pi [cytosol]. (No37), encoded by DUSP5.
- pmet_HMR_9578 [cytosol] + 1.63399e-06 prot_Q08209 [extracellular] => [protein] [cytosol] + Pi [cytosol]. (No38), encoded by PPP3CA.
- 1.07666e-06 prot_Q16828 [extracellular] + pmet_HMR_9578 [cytosol] => [protein] [cytosol] + Pi [cytosol]. (No39), encoded by DUSP6.
- 1.07666e-06 prot_Q76I76 [extracellular] + pmet_HMR_9578 [cytosol] => [protein] [cytosol] + Pi [cytosol]. (No40), encoded by SSH2.
- 1.07666e-06 prot_Q9Y6W6 [extracellular] + pmet_HMR_9578 [cytosol] => [protein] [cytosol] + Pi [cytosol]. (No41), encoded by DUSP10.
- 2.86074e-07 prot_O75319 [extracellular] + pmet_HMR_9578 [cytosol] => [protein] [cytosol] + Pi [cytosol]. (No42), encoded by DUSP11.
- pmet_HMR_9578 [cytosol] + 1.63399e-06 prot_Q9GZU7 [extracellular] => [protein] [cytosol] + Pi [cytosol]. (No43), encoded by CTDSP1.
- pmet_HMR_9578 [cytosol] + 1.63399e-06 prot_O15194 [extracellular] => [protein] [cytosol] + Pi [cytosol]. (No44), encoded by CTDSPL.
- 1.07666e-06 prot_Q9H1R2 [extracellular] + pmet_HMR_9578 [cytosol] => [protein] [cytosol] + Pi [cytosol]. (No45), encoded by DUSP15.
- pmet_HMR_9578 [cytosol] + 1.63399e-06 prot_P60510 [extracellular] => [protein] [cytosol] + Pi [cytosol]. (No46), encoded by PPP4C.
- pmet_HMR_9578 [cytosol] + 2.86074e-07 prot_Q00005 [extracellular] => [protein] [cytosol] + Pi [cytosol]. (No47), encoded by PPP2R2B.
- 1.07666e-06 prot_Q05923 [extracellular] + pmet_HMR_9578 [cytosol] => [protein] [cytosol] + Pi [cytosol]. (No48), encoded by DUSP2.
- 1.07666e-06 prot_Q9BVJ7 [extracellular] + pmet_HMR_9578 [cytosol] => [protein] [cytosol] + Pi [cytosol]. (No49), encoded by DUSP23.
- pmet_HMR_9578 [cytosol] + 1.63399e-06 prot_Q9NP77 [extracellular] => [protein] [cytosol] + Pi [cytosol]. (No50), encoded by SSU72.
- 1.07666e-06 prot_Q8WTR2 [extracellular] + pmet_HMR_9578 [cytosol] => [protein] [cytosol] + Pi [cytosol]. (No51), encoded by DUSP19.
- pmet_HMR_9578 [cytosol] + 1.63399e-06 prot_Q8N3J5 [extracellular] => [protein] [cytosol] + Pi [cytosol]. (No52), encoded by PPM1K.
- 1.07666e-06 prot_Q16829 [extracellular] + pmet_HMR_9578 [cytosol] => [protein] [cytosol] + Pi [cytosol]. (No53), encoded by DUSP7.
- pmet_HMR_9578 [cytosol] + 1.63399e-06 prot_Q96MI6 [extracellular] => [protein] [cytosol] + Pi [cytosol]. (No54), encoded by PPM1M.
- pmet_HMR_9578 [cytosol] + 1.63399e-06 prot_Q8WVY7 [extracellular] => [protein] [cytosol] + Pi [cytosol]. (No55), encoded by UBLCP1.
- 1.07666e-06 prot_Q8NEJ0 [extracellular] + pmet_HMR_9578 [cytosol] => [protein] [cytosol] + Pi [cytosol]. (No56), encoded by DUSP18.
- pmet_HMR_9578 [cytosol] + 2.86074e-07 prot_Q9Y5P8 [extracellular] => [protein] [cytosol] + Pi [cytosol]. (No57), encoded by ENSG00000167393.
- pmet_HMR_9578 [cytosol] + 1.63399e-06 prot_O15297 [extracellular] => [protein] [cytosol] + Pi [cytosol]. (No58), encoded by PPM1D.
- pmet_HMR_9578 [cytosol] + 1.63399e-06 prot_P62136 [extracellular] => [protein] [cytosol] + Pi [cytosol]. (No59), encoded by PPP1CA.
- 1.07666e-06 prot_Q8TE77 [extracellular] + pmet_HMR_9578 [cytosol] => [protein] [cytosol] + Pi [cytosol]. (No60), encoded by SSH3.
- pmet_HMR_9578 [cytosol] + 1.63399e-06 prot_Q8WY54 [extracellular] => [protein] [cytosol] + Pi [cytosol]. (No61), encoded by PPM1E.
- pmet_HMR_9578 [cytosol] + 1.63399e-06 prot_O14595 [extracellular] => [protein] [cytosol] + Pi [cytosol]. (No62), encoded by CTDSP2.
- pmet_HMR_9578 [cytosol] + 2.86074e-07 prot_P41236 [extracellular] => [protein] [cytosol] + Pi [cytosol]. (No63), encoded by PPP1R2.
- 1.07666e-06 prot_Q13202 [extracellular] + pmet_HMR_9578 [cytosol] => [protein] [cytosol] + Pi [cytosol]. (No64), encoded by DUSP8.
- pmet_HMR_9578 [cytosol] + 1.63399e-06 prot_P36873 [extracellular] => [protein] [cytosol] + Pi [cytosol]. (No65), encoded by PPP1CC.
- 1.07666e-06 prot_Q4G0W2 [extracellular] + pmet_HMR_9578 [cytosol] => [protein] [cytosol] + Pi [cytosol]. (No66), encoded by DUSP28.
- 1.07666e-06 prot_Q9H596 [extracellular] + pmet_HMR_9578 [cytosol] => [protein] [cytosol] + Pi [cytosol]. (No67), encoded by DUSP21.
- 2.86074e-07 prot_Q5VZP5 [extracellular] + pmet_HMR_9578 [cytosol] => [protein] [cytosol] + Pi [cytosol]. (No68), encoded by STYXL2.
- pmet_HMR_9578 [cytosol] + 1.63399e-06 prot_P62140 [extracellular] => [protein] [cytosol] + Pi [cytosol]. (No69), encoded by PPP1CB.
- pmet_HMR_9578 [cytosol] + 2.86074e-07 prot_P63098 [extracellular] => [protein] [cytosol] + Pi [cytosol]. (No70), encoded by PPP3R1.
- pmet_HMR_9578 [cytosol] + 2.86074e-07 prot_P63151 [extracellular] => [protein] [cytosol] + Pi [cytosol]. (No71), encoded by PPP2R2A.
- pmet_HMR_9578 [cytosol] + 1.63399e-06 prot_Q96HS1 [extracellular] => [protein] [cytosol] + Pi [cytosol]. (No72), encoded by PGAM5.
- 0.000245821 prot_Q99685 [extracellular] + pmet_HMR_0010 [cytosol] => fatty acid-LD-TG1 pool [cytosol] + glycerol [cytosol]. (No1), encoded by MGLL.
- 0.000245821 prot_Q8N2K0 [extracellular] + pmet_HMR_0010 [cytosol] => fatty acid-LD-TG1 pool [cytosol] + glycerol [cytosol]. (No2), encoded by ABHD12.
- 0.000245821 prot_Q9BV23 [extracellular] + pmet_HMR_0010 [cytosol] => fatty acid-LD-TG1 pool [cytosol] + glycerol [cytosol]. (No3), encoded by ABHD6.
- pmet_HMR_0155 [extracellular] + 6.34196e-06 prot_Q9Y2P4 [extracellular] => butyrate [cytosol]. (No1), encoded by SLC27A6.
- pmet_HMR_0155 [extracellular] + 6.34196e-06 prot_P05413 [extracellular] => butyrate [cytosol]. (No2), encoded by FABP3.
- 6.34196e-06 prot_Q6PCB7 [extracellular] + pmet_HMR_0155 [extracellular] => butyrate [cytosol]. (No3), encoded by SLC27A1.
- 6.34196e-06 prot_P16671 [extracellular] + pmet_HMR_0155 [extracellular] => butyrate [cytosol]. (No4), encoded by CD36.
- 6.34196e-06 prot_Q5K4L6 [extracellular] + pmet_HMR_0155 [extracellular] => butyrate [cytosol]. (No5), encoded by SLC27A3.
- pmet_HMR_0155 [extracellular] + 6.34196e-06 prot_P12104 [extracellular] => butyrate [cytosol]. (No6), encoded by FABP2.
- 6.34196e-06 prot_P07148 [extracellular] + pmet_HMR_0155 [extracellular] => butyrate [cytosol]. (No7), encoded by FABP1.
- pmet_HMR_0155 [extracellular] + 6.34196e-06 prot_O15540 [extracellular] => butyrate [cytosol]. (No8), encoded by FABP7.
- pmet_HMR_0155 [extracellular] + 6.34196e-06 prot_Q01469 [extracellular] => butyrate [cytosol]. (No9), encoded by FABP5.
- 6.34196e-06 prot_Q6P1M0 [extracellular] + pmet_HMR_0155 [extracellular] => butyrate [cytosol]. (No10), encoded by SLC27A4.
- pmet_HMR_0155 [extracellular] + 6.34196e-06 prot_P51161 [extracellular] => butyrate [cytosol]. (No11), encoded by FABP6.
- pmet_HMR_0155 [extracellular] + 6.34196e-06 prot_P15090 [extracellular] => butyrate [cytosol]. (No12), encoded by FABP4.
- pmet_HMR_0155 [extracellular] + 6.34196e-06 prot_Q0Z7S8 [extracellular] => butyrate [cytosol]. (No13), encoded by FABP9.
- 4.62963e-05 prot_Q9Y2P4 [extracellular] + pmet_HMR_0164 [extracellular] => valeric acid [cytosol]. (No1), encoded by SLC27A6.
- 4.62963e-05 prot_P05413 [extracellular] + pmet_HMR_0164 [extracellular] => valeric acid [cytosol]. (No2), encoded by FABP3.
- 4.62963e-05 prot_Q6PCB7 [extracellular] + pmet_HMR_0164 [extracellular] => valeric acid [cytosol]. (No3), encoded by SLC27A1.
- 4.62963e-05 prot_P16671 [extracellular] + pmet_HMR_0164 [extracellular] => valeric acid [cytosol]. (No4), encoded by CD36.
- 4.62963e-05 prot_Q5K4L6 [extracellular] + pmet_HMR_0164 [extracellular] => valeric acid [cytosol]. (No5), encoded by SLC27A3.